AGORA2 Escherichia coli P0302293 8: Transport, periplasmatic (part 1 of 6)
Organism: Escherichia coli P0302293 8
1146 reactions.

reaction | equation | compartment | EC | gene rule | PMID
1,5-Diaminopentane diffusion extracellular to periplasm | 1,5-Diaminopentane [extracellular space] <=> 1,5-Diaminopentane [periplasm] | several | - | - | -
Lysine/Cadaverine antiporter, periplasmatic | 1,5-Diaminopentane [cytosol] + proton [periplasm] + L-lysine [periplasm] <=> 1,5-Diaminopentane [periplasm] + proton [cytosol] + L-lysine [cytosol] | several | - | - | -
L-lysine reversible transport via proton symport, periplasmatic | proton [periplasm] + L-lysine [periplasm] <=> proton [cytosol] + L-lysine [cytosol] | several | - | - | -
L-lysine transport out via proton antiport (cytoplasm to extracellular), periplasmatic | proton [periplasm] + L-lysine [cytosol] => proton [cytosol] + L-lysine [periplasm] | several | - | - | -
L-lysine diffusion extracellular to periplasm | L-lysine [extracellular space] <=> L-lysine [periplasm] | several | - | - | -
1,5-Diaminopentane (cadaverine) export, periplasmatic | 1,5-Diaminopentane [cytosol] => 1,5-Diaminopentane [periplasm] | several | - | - | -
1-hydroxy S-ibuprofen-glucuronide diffusion extracellular to periplasm | 1-hydroxy S-ibuprofen-glucuronide [extracellular space] <=> 1-hydroxy S-ibuprofen-glucuronide [periplasm] | several | - | - | -
Glucuronate transport in via proton symport (in),1-hydroxy S-ibuprofen-glucuronide, periplasmatic | 1-hydroxy S-ibuprofen-glucuronide [periplasm] + proton [periplasm] => 1-hydroxy S-ibuprofen-glucuronide [cytosol] + proton [cytosol] | several | - | - | -
beta-glucuronidase reaction product export,1-hydroxy S-ibuprofen, periplasmatic | 1-hydroxy S-ibuprofen [cytosol] => 1-hydroxy S-ibuprofen [periplasm] | several | - | - | -
1-hydroxy S-ibuprofen diffusion extracellular to periplasm | 1-hydroxy S-ibuprofen [extracellular space] <=> 1-hydroxy S-ibuprofen [periplasm] | several | - | - | -
1-OH-midazolam-glucuronide diffusion extracellular to periplasm | 1-OH-midazolam-glucuronide [extracellular space] <=> 1-OH-midazolam-glucuronide [periplasm] | several | - | - | -
Glucuronate transport in via proton symport 1-OH-midazolam-glucuronide, periplasmatic | 1-OH-midazolam-glucuronide [periplasm] + proton [periplasm] => 1-OH-midazolam-glucuronide [cytosol] + proton [cytosol] | several | - | - | -
beta-glucuronidase reaction product export 1-OH-midazolam, periplasmatic | 1-OH-midazolam [cytosol] => 1-OH-midazolam [periplasm] | several | - | - | -
1-OH-midazolam diffusion extracellular to periplasm | 1-OH-midazolam [extracellular space] <=> 1-OH-midazolam [periplasm] | several | - | - | -
2-Dehydro-3-deoxy-D-gluconate diffusion extracellular to periplasm | 2-Dehydro-3-deoxy-D-gluconate [extracellular space] <=> 2-Dehydro-3-deoxy-D-gluconate [periplasm] | several | - | - | -
2-dehydro-3-deoxy-D-gluconate transport via proton symport, reversible, periplasmatic | 2-Dehydro-3-deoxy-D-gluconate [periplasm] + proton [periplasm] <=> 2-Dehydro-3-deoxy-D-gluconate [cytosol] + proton [cytosol] | several | - | - | -
2-Demethylmenaquinone 8 diffusion extracellular to periplasm | 2-Demethylmenaquinone 8 [extracellular space] <=> 2-Demethylmenaquinone 8 [periplasm] | several | - | - | -
2-Demethylmenaquinone 8 uptake via ABC transporter, periplasmatic | 2-Demethylmenaquinone 8 [periplasm] + ATP [cytosol] + Water [cytosol] => 2-Demethylmenaquinone 8 [cytosol] + ADP [cytosol] + proton [cytosol] + hydrogenphosphate [cytosol] | several | - | - | -
2-hydroxy-atorvastatin-acyl-glucuronide diffusion extracellular to periplasm | 2-hydroxy-atorvastatin-acyl-glucuronide [extracellular space] <=> 2-hydroxy-atorvastatin-acyl-glucuronide [periplasm] | several | - | - | -
Glucuronate transport in via proton symport 2-hydroxy-atorvastatin-acyl-glucuronide, periplasmatic | 2-hydroxy-atorvastatin-acyl-glucuronide [periplasm] + proton [periplasm] => 2-hydroxy-atorvastatin-acyl-glucuronide [cytosol] + proton [cytosol] | several | - | - | -
beta-glucuronidase reaction product export 2-hydroxy-atorvastatin-acid / ortho-hydroxy-atorvastatin acid, periplasmatic | 2-hydroxy-atorvastatin-acid / ortho-hydroxy-atorvastatin acid [cytosol] => 2-hydroxy-atorvastatin-acid / ortho-hydroxy-atorvastatin acid [periplasm] | several | - | - | -
2-hydroxy-atorvastatin-acid / ortho-hydroxy-atorvastatin acid diffusion extracellular to periplasm | 2-hydroxy-atorvastatin-acid / ortho-hydroxy-atorvastatin acid [extracellular space] <=> 2-hydroxy-atorvastatin-acid / ortho-hydroxy-atorvastatin acid [periplasm] | several | - | - | -
2-hydroxy-atorvastatin-lactone-glucuronide diffusion extracellular to periplasm | 2-hydroxy-atorvastatin-lactone-glucuronide [extracellular space] <=> 2-hydroxy-atorvastatin-lactone-glucuronide [periplasm] | several | - | - | -
Glucuronate transport in via proton symport 2-hydroxy-atorvastatin-lactone-glucuronide, periplasmatic | 2-hydroxy-atorvastatin-lactone-glucuronide [periplasm] + proton [periplasm] => 2-hydroxy-atorvastatin-lactone-glucuronide [cytosol] + proton [cytosol] | several | - | - | -
beta-glucuronidase reaction product export 2-hydroxy-atorvastatin-lactone / ortho-hydroxy-atorvastatin lactone, periplasmatic | 2-hydroxy-atorvastatin-lactone / ortho-hydroxy-atorvastatin lactone [cytosol] => 2-hydroxy-atorvastatin-lactone / ortho-hydroxy-atorvastatin lactone [periplasm] | several | - | - | -
2-hydroxy-atorvastatin-lactone / ortho-hydroxy-atorvastatin lactone diffusion extracellular to periplasm | 2-hydroxy-atorvastatin-lactone / ortho-hydroxy-atorvastatin lactone [extracellular space] <=> 2-hydroxy-atorvastatin-lactone / ortho-hydroxy-atorvastatin lactone [periplasm] | several | - | - | -
2-hydroxy S-ibuprofen-glucuronide diffusion extracellular to periplasm | 2-hydroxy S-ibuprofen-glucuronide [extracellular space] <=> 2-hydroxy S-ibuprofen-glucuronide [periplasm] | several | - | - | -
Glucuronate transport in via proton symport (in),2-hydroxy S-ibuprofen-glucuronide, periplasmatic | 2-hydroxy S-ibuprofen-glucuronide [periplasm] + proton [periplasm] => 2-hydroxy S-ibuprofen-glucuronide [cytosol] + proton [cytosol] | several | - | - | -
beta-glucuronidase reaction product export,2-hydroxy-S-ibuprofen, periplasmatic | 2-hydroxy-S-ibuprofen [cytosol] => 2-hydroxy-S-ibuprofen [periplasm] | several | - | - | -
2-hydroxy-S-ibuprofen diffusion extracellular to periplasm | 2-hydroxy-S-ibuprofen [extracellular space] <=> 2-hydroxy-S-ibuprofen [periplasm] | several | - | - | -
2-Hydroxyphenylacetate diffusion extracellular to periplasm | 2-Hydroxyphenylacetate [extracellular space] <=> 2-Hydroxyphenylacetate [periplasm] | several | - | - | -
2-Hydroxyphenylacetate transport in via proton symport reversible, periplasmatic | 2-Hydroxyphenylacetate [periplasm] + proton [periplasm] <=> 2-Hydroxyphenylacetate [cytosol] + proton [cytosol] | several | - | - | -
2-Oxobutanoate diffusion extracellular to periplasm | 2-Oxobutanoate [extracellular space] <=> 2-Oxobutanoate [periplasm] | several | - | - | -
2-Oxobutanoate transport via proton symport, reversible, periplasmatic | 2-Oxobutanoate [periplasm] + proton [periplasm] <=> 2-Oxobutanoate [cytosol] + proton [cytosol] | several | - | - | -
2-Hydroxy Carbamazepine Glucuronide diffusion extracellular to periplasm | 2-Hydroxy Carbamazepine Glucuronide [extracellular space] <=> 2-Hydroxy Carbamazepine Glucuronide [periplasm] | several | - | - | -
Glucuronate transport in via proton symport 2-Hydroxy Carbamazepine Glucuronide, periplasmatic | 2-Hydroxy Carbamazepine Glucuronide [periplasm] + proton [periplasm] => 2-Hydroxy Carbamazepine Glucuronide [cytosol] + proton [cytosol] | several | - | - | -
beta-glucuronidase reaction product export 2-Hydroxycarbamazepine, periplasmatic | 2-Hydroxycarbamazepine [cytosol] => 2-Hydroxycarbamazepine [periplasm] | several | - | - | -
2-Hydroxycarbamazepine diffusion extracellular to periplasm | 2-Hydroxycarbamazepine [extracellular space] <=> 2-Hydroxycarbamazepine [periplasm] | several | - | - | -
2-Hydroxymetronidazole Glucuronide diffusion extracellular to periplasm | 2-Hydroxymetronidazole Glucuronide [extracellular space] <=> 2-Hydroxymetronidazole Glucuronide [periplasm] | several | - | - | -
Glucuronate transport in via proton symport 2-Hydroxymetronidazole Glucuronide, periplasmatic | 2-Hydroxymetronidazole Glucuronide [periplasm] + proton [periplasm] => 2-Hydroxymetronidazole Glucuronide [cytosol] + proton [cytosol] | several | - | - | -
beta-glucuronidase reaction product export 2-Hydroxymetronidazole, periplasmatic | 2-Hydroxymetronidazole [cytosol] => 2-Hydroxymetronidazole [periplasm] | several | - | - | -
2-Hydroxymetronidazole diffusion extracellular to periplasm | 2-Hydroxymetronidazole [extracellular space] <=> 2-Hydroxymetronidazole [periplasm] | several | - | - | -
(3,4-dihydroxyphenyl)acetate diffusion extracellular to periplasm | (3,4-dihydroxyphenyl)acetate [extracellular space] <=> (3,4-dihydroxyphenyl)acetate [periplasm] | several | - | - | -
(3,4-dihydroxyphenyl)acetate transport in via proton symport reversible, periplasmatic | (3,4-dihydroxyphenyl)acetate [periplasm] + proton [periplasm] <=> (3,4-dihydroxyphenyl)acetate [cytosol] + proton [cytosol] | several | - | - | -
L-dopa diffusion extracellular to periplasm | L-dopa [extracellular space] <=> L-dopa [periplasm] | several | - | - | -
L-Dopa/Dopamine antiport, periplasmatic | L-dopa [periplasm] + Dopamine [cytosol] <=> L-dopa [cytosol] + Dopamine [periplasm] | several | - | - | -
Dopamine diffusion extracellular to periplasm | Dopamine [extracellular space] <=> Dopamine [periplasm] | several | - | - | -
3-hydroxy S-ibuprofen-glucuronide diffusion extracellular to periplasm | 3-hydroxy S-ibuprofen-glucuronide [extracellular space] <=> 3-hydroxy S-ibuprofen-glucuronide [periplasm] | several | - | - | -
Glucuronate transport in via proton symport (in),3-hydroxy S-ibuprofen-glucuronide, periplasmatic | 3-hydroxy S-ibuprofen-glucuronide [periplasm] + proton [periplasm] => 3-hydroxy S-ibuprofen-glucuronide [cytosol] + proton [cytosol] | several | - | - | -
beta-glucuronidase reaction product export,3-hydroxy S-ibuprofen, periplasmatic | 3-hydroxy S-ibuprofen [cytosol] => 3-hydroxy S-ibuprofen [periplasm] | several | - | - | -
3-hydroxy S-ibuprofen diffusion extracellular to periplasm | 3-hydroxy S-ibuprofen [extracellular space] <=> 3-hydroxy S-ibuprofen [periplasm] | several | - | - | -
3-Hydroxyphenylacetate diffusion extracellular to periplasm | 3-Hydroxyphenylacetate [extracellular space] <=> 3-Hydroxyphenylacetate [periplasm] | several | - | - | -
3-Hydroxyphenylacetate transport in via proton symport reversible, periplasmatic | 3-Hydroxyphenylacetate [periplasm] + proton [periplasm] <=> 3-Hydroxyphenylacetate [cytosol] + proton [cytosol] | several | - | - | -
beta-glucuronidase reaction product export 3-methoxy-acetaminophen, periplasmatic | 3-methoxy-acetaminophen [cytosol] => 3-methoxy-acetaminophen [periplasm] | several | - | - | -
3-methoxy-acetaminophen diffusion extracellular to periplasm | 3-methoxy-acetaminophen [extracellular space] <=> 3-methoxy-acetaminophen [periplasm] | several | - | - | -
3-Hydroxy Carbamazepine Glucuronide diffusion extracellular to periplasm | 3-Hydroxy Carbamazepine Glucuronide [extracellular space] <=> 3-Hydroxy Carbamazepine Glucuronide [periplasm] | several | - | - | -
Glucuronate transport in via proton symport 3-Hydroxy Carbamazepine Glucuronide, periplasmatic | 3-Hydroxy Carbamazepine Glucuronide [periplasm] + proton [periplasm] => 3-Hydroxy Carbamazepine Glucuronide [cytosol] + proton [cytosol] | several | - | - | -
beta-glucuronidase reaction product export 3-Hydroxycarbamazepine, periplasmatic | 3-Hydroxycarbamazepine [cytosol] => 3-Hydroxycarbamazepine [periplasm] | several | - | - | -
3-Hydroxycarbamazepine diffusion extracellular to periplasm | 3-Hydroxycarbamazepine [extracellular space] <=> 3-Hydroxycarbamazepine [periplasm] | several | - | - | -
3-Hydroxydesloratadine Glucuronide diffusion extracellular to periplasm | 3-Hydroxydesloratadine Glucuronide [extracellular space] <=> 3-Hydroxydesloratadine Glucuronide [periplasm] | several | - | - | -
Glucuronate transport in via proton symport 3-Hydroxydesloratadine Glucuronide, periplasmatic | 3-Hydroxydesloratadine Glucuronide [periplasm] + proton [periplasm] => 3-Hydroxydesloratadine Glucuronide [cytosol] + proton [cytosol] | several | - | - | -
beta-glucuronidase reaction product export 3-Hydroxydesloratadine, periplasmatic | 3-Hydroxydesloratadine [cytosol] => 3-Hydroxydesloratadine [periplasm] | several | - | - | -
3-Hydroxydesloratadine diffusion extracellular to periplasm | 3-Hydroxydesloratadine [extracellular space] <=> 3-Hydroxydesloratadine [periplasm] | several | - | - | -
3-Hydroxy N-Desethylamiodarone Glucuronide (3-Hydroxy_MDEA_Glc) (M15) diffusion extracellular to periplasm | 3-Hydroxy N-Desethylamiodarone Glucuronide (3-Hydroxy_MDEA_Glc) (M15) [extracellular space] <=> 3-Hydroxy N-Desethylamiodarone Glucuronide (3-Hydroxy_MDEA_Glc) (M15) [periplasm] | several | - | - | -
Glucuronate transport in via proton symport 3-Hydroxy N-Desethylamiodarone Glucuronide (3-Hydroxy_MDEA_Glc) (M15), periplasmatic | 3-Hydroxy N-Desethylamiodarone Glucuronide (3-Hydroxy_MDEA_Glc) (M15) [periplasm] + proton [periplasm] => 3-Hydroxy N-Desethylamiodarone Glucuronide (3-Hydroxy_MDEA_Glc) (M15) [cytosol] + proton [cytosol] | several | - | - | -
beta-glucuronidase reaction product export 3-Hydroxy N-Desethylamiodarone (3-Hydroxy_MDEA) (M8), periplasmatic | 3-Hydroxy N-Desethylamiodarone (3-Hydroxy_MDEA) (M8) [cytosol] => 3-Hydroxy N-Desethylamiodarone (3-Hydroxy_MDEA) (M8) [periplasm] | several | - | - | -
3-Hydroxy N-Desethylamiodarone (3-Hydroxy_MDEA) (M8) diffusion extracellular to periplasm | 3-Hydroxy N-Desethylamiodarone (3-Hydroxy_MDEA) (M8) [extracellular space] <=> 3-Hydroxy N-Desethylamiodarone (3-Hydroxy_MDEA) (M8) [periplasm] | several | - | - | -
3-Hydroxymorphinan O-Glucuronide diffusion extracellular to periplasm | 3-Hydroxymorphinan O-Glucuronide [extracellular space] <=> 3-Hydroxymorphinan O-Glucuronide [periplasm] | several | - | - | -
Glucuronate transport in via proton symport 3-Hydroxymorphinan O-Glucuronide, periplasmatic | 3-Hydroxymorphinan O-Glucuronide [periplasm] + proton [periplasm] => 3-Hydroxymorphinan O-Glucuronide [cytosol] + proton [cytosol] | several | - | - | -
beta-glucuronidase reaction product export 3-Hydroxymorphinan, periplasmatic | 3-Hydroxymorphinan [cytosol] => 3-Hydroxymorphinan [periplasm] | several | - | - | -
3-Hydroxymorphinan diffusion extracellular to periplasm | 3-Hydroxymorphinan [extracellular space] <=> 3-Hydroxymorphinan [periplasm] | several | - | - | -
4-Aminobutanoate diffusion extracellular to periplasm | 4-Aminobutanoate [extracellular space] <=> 4-Aminobutanoate [periplasm] | several | - | - | -
4-aminobutyrate reversible transport in via proton symport, irreversible, periplasmatic | 4-Aminobutanoate [periplasm] + proton [periplasm] => 4-Aminobutanoate [cytosol] + proton [cytosol] | several | - | - | -
4-aminobutyrate/glutamate antiport, periplasmatic | 4-Aminobutanoate [cytosol] + L-glutamate [periplasm] <=> 4-Aminobutanoate [periplasm] + L-glutamate [cytosol] | several | - | - | -
4-Aminobenzoate diffusion extracellular to periplasm | 4-Aminobenzoate [extracellular space] <=> 4-Aminobenzoate [periplasm] | several | - | - | -
4-aminobenzoic acid transport via proton symport, periplasmatic | 4-Aminobenzoate [periplasm] + proton [periplasm] => 4-Aminobenzoate [cytosol] + proton [cytosol] | several | - | - | -
4-Dehydroxytempol 1-O-Glucuronide diffusion extracellular to periplasm | 4-Dehydroxytempol 1-O-Glucuronide [extracellular space] <=> 4-Dehydroxytempol 1-O-Glucuronide [periplasm] | several | - | - | -
Glucuronate transport in via proton symport 4-Dehydroxytempol 1-O-Glucuronide, periplasmatic | 4-Dehydroxytempol 1-O-Glucuronide [periplasm] + proton [periplasm] => 4-Dehydroxytempol 1-O-Glucuronide [cytosol] + proton [cytosol] | several | - | - | -
beta-glucuronidase reaction product export 4-Dehydroxytempol, periplasmatic | 4-Dehydroxytempol [cytosol] => 4-Dehydroxytempol [periplasm] | several | - | - | -
4-Dehydroxytempol diffusion extracellular to periplasm | 4-Dehydroxytempol [extracellular space] <=> 4-Dehydroxytempol [periplasm] | several | - | - | -
4-OH-midazolam-glucuronide diffusion extracellular to periplasm | 4-OH-midazolam-glucuronide [extracellular space] <=> 4-OH-midazolam-glucuronide [periplasm] | several | - | - | -
Glucuronate transport in via proton symport 4-OH-midazolam-glucuronide, periplasmatic | 4-OH-midazolam-glucuronide [periplasm] + proton [periplasm] => 4-OH-midazolam-glucuronide [cytosol] + proton [cytosol] | several | - | - | -
beta-glucuronidase reaction product export 4-OH-midazolam, periplasmatic | 4-OH-midazolam [cytosol] => 4-OH-midazolam [periplasm] | several | - | - | -
4-OH-midazolam diffusion extracellular to periplasm | 4-OH-midazolam [extracellular space] <=> 4-OH-midazolam [periplasm] | several | - | - | -
4-Hydroxydiclofenac Glucuronide diffusion extracellular to periplasm | 4-Hydroxydiclofenac Glucuronide [extracellular space] <=> 4-Hydroxydiclofenac Glucuronide [periplasm] | several | - | - | -
Glucuronate transport in via proton symport 4-Hydroxydiclofenac Glucuronide, periplasmatic | 4-Hydroxydiclofenac Glucuronide [periplasm] + proton [periplasm] => 4-Hydroxydiclofenac Glucuronide [cytosol] + proton [cytosol] | several | - | - | -
beta-glucuronidase reaction product export 4-Hydroxydiclofenac, periplasmatic | 4-Hydroxydiclofenac [cytosol] => 4-Hydroxydiclofenac [periplasm] | several | - | - | -
4-Hydroxydiclofenac diffusion extracellular to periplasm | 4-Hydroxydiclofenac [extracellular space] <=> 4-Hydroxydiclofenac [periplasm] | several | - | - | -
4-Hydroxybenzyl Ketoprofen Glucuronide diffusion extracellular to periplasm | 4-Hydroxybenzyl Ketoprofen Glucuronide [extracellular space] <=> 4-Hydroxybenzyl Ketoprofen Glucuronide [periplasm] | several | - | - | -
Glucuronate transport in via proton symport 4-Hydroxybenzyl Ketoprofen Glucuronide, periplasmatic | 4-Hydroxybenzyl Ketoprofen Glucuronide [periplasm] + proton [periplasm] => 4-Hydroxybenzyl Ketoprofen Glucuronide [cytosol] + proton [cytosol] | several | - | - | -
beta-glucuronidase reaction product export 4-Hydroxybenzyl Ketoprofen, periplasmatic | 4-Hydroxybenzyl Ketoprofen [cytosol] => 4-Hydroxybenzyl Ketoprofen [periplasm] | several | - | - | -
4-Hydroxybenzyl Ketoprofen diffusion extracellular to periplasm | 4-Hydroxybenzyl Ketoprofen [extracellular space] <=> 4-Hydroxybenzyl Ketoprofen [periplasm] | several | - | - | -
4-Hydroxy Levamisole Glucuronide diffusion extracellular to periplasm | 4-Hydroxy Levamisole Glucuronide [extracellular space] <=> 4-Hydroxy Levamisole Glucuronide [periplasm] | several | - | - | -
Glucuronate transport in via proton symport 4-Hydroxy Levamisole Glucuronide, periplasmatic | 4-Hydroxy Levamisole Glucuronide [periplasm] + proton [periplasm] => 4-Hydroxy Levamisole Glucuronide [cytosol] + proton [cytosol] | several | - | - | -
beta-glucuronidase reaction product export 4-Hydroxy Levamisole (M1), periplasmatic | 4-Hydroxy Levamisole (M1) [cytosol] => 4-Hydroxy Levamisole (M1) [periplasm] | several | - | - | -
4-Hydroxy Levamisole (M1) diffusion extracellular to periplasm | 4-Hydroxy Levamisole (M1) [extracellular space] <=> 4-Hydroxy Levamisole (M1) [periplasm] | several | - | - | -
4-Hydroxymethamphetamine Glucuronide diffusion extracellular to periplasm | 4-Hydroxymethamphetamine Glucuronide [extracellular space] <=> 4-Hydroxymethamphetamine Glucuronide [periplasm] | several | - | - | -
Glucuronate transport in via proton symport 4-Hydroxymethamphetamine Glucuronide, periplasmatic | 4-Hydroxymethamphetamine Glucuronide [periplasm] + proton [periplasm] => 4-Hydroxymethamphetamine Glucuronide [cytosol] + proton [cytosol] | several | - | - | -
beta-glucuronidase reaction product export 4-Hydroxymethamphetamine, periplasmatic | 4-Hydroxymethamphetamine [cytosol] => 4-Hydroxymethamphetamine [periplasm] | several | - | - | -
4-Hydroxymethamphetamine diffusion extracellular to periplasm | 4-Hydroxymethamphetamine [extracellular space] <=> 4-Hydroxymethamphetamine [periplasm] | several | - | - | -
4-Hydroxypropranolol Glucuronide diffusion extracellular to periplasm | 4-Hydroxypropranolol Glucuronide [extracellular space] <=> 4-Hydroxypropranolol Glucuronide [periplasm] | several | - | - | -
Glucuronate transport in via proton symport 4-Hydroxypropranolol Glucuronide, periplasmatic | 4-Hydroxypropranolol Glucuronide [periplasm] + proton [periplasm] => 4-Hydroxypropranolol Glucuronide [cytosol] + proton [cytosol] | several | - | - | -
beta-glucuronidase reaction product export 4-Hydroxypropanolol, periplasmatic | 4-Hydroxypropanolol [cytosol] => 4-Hydroxypropanolol [periplasm] | several | - | - | -
4-Hydroxypropanolol diffusion extracellular to periplasm | 4-Hydroxypropanolol [extracellular space] <=> 4-Hydroxypropanolol [periplasm] | several | - | - | -
4-Hydroxy Triazolam Glucuronide diffusion extracellular to periplasm | 4-Hydroxy Triazolam Glucuronide [extracellular space] <=> 4-Hydroxy Triazolam Glucuronide [periplasm] | several | - | - | -
Glucuronate transport in via proton symport 4-Hydroxy Triazolam Glucuronide, periplasmatic | 4-Hydroxy Triazolam Glucuronide [periplasm] + proton [periplasm] => 4-Hydroxy Triazolam Glucuronide [cytosol] + proton [cytosol] | several | - | - | -
beta-glucuronidase reaction product export 4-Hydroxytriazolam, periplasmatic | 4-Hydroxytriazolam [cytosol] => 4-Hydroxytriazolam [periplasm] | several | - | - | -
4-Hydroxytriazolam diffusion extracellular to periplasm | 4-Hydroxytriazolam [extracellular space] <=> 4-Hydroxytriazolam [periplasm] | several | - | - | -
4-Hydroxyvoriconazole Glucuronide diffusion extracellular to periplasm | 4-Hydroxyvoriconazole Glucuronide [extracellular space] <=> 4-Hydroxyvoriconazole Glucuronide [periplasm] | several | - | - | -
Glucuronate transport in via proton symport 4-Hydroxyvoriconazole Glucuronide, periplasmatic | 4-Hydroxyvoriconazole Glucuronide [periplasm] + proton [periplasm] => 4-Hydroxyvoriconazole Glucuronide [cytosol] + proton [cytosol] | several | - | - | -
beta-glucuronidase reaction product export 4-Hydroxyvoriconazole, periplasmatic | 4-Hydroxyvoriconazole [cytosol] => 4-Hydroxyvoriconazole [periplasm] | several | - | - | -
4-Hydroxyvoriconazole diffusion extracellular to periplasm | 4-Hydroxyvoriconazole [extracellular space] <=> 4-Hydroxyvoriconazole [periplasm] | several | - | - | -
5-aminosalicylic acid (Mesalamine) diffusion extracellular to periplasm | 5-Aminosalicylic Acid (Mesalamine) [extracellular space] <=> 5-Aminosalicylic Acid (Mesalamine) [periplasm] | several | - | - | -
5-aminosalicylic acid permease, periplasmatic | 5-Aminosalicylic Acid (Mesalamine) [periplasm] <=> 5-Aminosalicylic Acid (Mesalamine) [cytosol] | several | - | - | -
5-Fluorouracil diffusion extracellular to periplasm | 5-Fluorouracil [extracellular space] <=> 5-Fluorouracil [periplasm] | several | - | - | -
5-Fluorouracil transport via Faciliated Diffusion, periplasmatic | 5-Fluorouracil [periplasm] <=> 5-Fluorouracil [cytosol] | several | - | - | -
5-Methyltetrahydrofolate diffusion extracellular to periplasm | 5-Methyltetrahydrofolate [extracellular space] <=> 5-Methyltetrahydrofolate [periplasm] | several | - | - | -
5-hydroxy-fluvastatin-glucuronide diffusion extracellular to periplasm | 5-hydroxy-fluvastatin-glucuronide [extracellular space] <=> 5-hydroxy-fluvastatin-glucuronide [periplasm] | several | - | - | -
Glucuronate transport in via proton symport 5-hydroxy-fluvastatin-glucuronide, periplasmatic | 5-hydroxy-fluvastatin-glucuronide [periplasm] + proton [periplasm] => 5-hydroxy-fluvastatin-glucuronide [cytosol] + proton [cytosol] | several | - | - | -
beta-glucuronidase reaction product export 5-hydroxy-fluvastatin, periplasmatic | 5-hydroxy-fluvastatin [cytosol] => 5-hydroxy-fluvastatin [periplasm] | several | - | - | -
5-hydroxy-fluvastatin diffusion extracellular to periplasm | 5-hydroxy-fluvastatin [extracellular space] <=> 5-hydroxy-fluvastatin [periplasm] | several | - | - | -
5-Hydroxy-Sulfapyridine-O-Glucuronide diffusion extracellular to periplasm | 5-Hydroxy-Sulfapyridine-O-Glucuronide [extracellular space] <=> 5-Hydroxy-Sulfapyridine-O-Glucuronide [periplasm] | several | - | - | -
Glucuronate transport in via proton symport 5-Hydroxy-Sulfapyridine-O-Glucuronide, periplasmatic | 5-Hydroxy-Sulfapyridine-O-Glucuronide [periplasm] + proton [periplasm] => 5-Hydroxy-Sulfapyridine-O-Glucuronide [cytosol] + proton [cytosol] | several | - | - | -
beta-glucuronidase reaction product export 5-Hydroxy-Sulfapyridine, periplasmatic | 5-Hydroxy-Sulfapyridine [cytosol] => 5-Hydroxy-Sulfapyridine [periplasm] | several | - | - | -
5-Hydroxy-Sulfapyridine diffusion extracellular to periplasm | 5-Hydroxy-Sulfapyridine [extracellular space] <=> 5-Hydroxy-Sulfapyridine [periplasm] | several | - | - | -
6-beta-OH-gliclazide-glucuronide diffusion extracellular to periplasm | 6-beta-OH-gliclazide-glucuronide [extracellular space] <=> 6-beta-OH-gliclazide-glucuronide [periplasm] | several | - | - | -
Glucuronate transport in via proton symport 6-beta-OH-gliclazide-glucuronide, periplasmatic | 6-beta-OH-gliclazide-glucuronide [periplasm] + proton [periplasm] => 6-beta-OH-gliclazide-glucuronide [cytosol] + proton [cytosol] | several | - | - | -
beta-glucuronidase reaction product export 6-beta-OH-gliclazide, periplasmatic | 6-beta-OH-gliclazide [cytosol] => 6-beta-OH-gliclazide [periplasm] | several | - | - | -
6-beta-OH-gliclazide diffusion extracellular to periplasm | 6-beta-OH-gliclazide [extracellular space] <=> 6-beta-OH-gliclazide [periplasm] | several | - | - | -
6-hydroxy-fluvastatin-glucuronide diffusion extracellular to periplasm | 6-hydroxy-fluvastatin-glucuronide [extracellular space] <=> 6-hydroxy-fluvastatin-glucuronide [periplasm] | several | - | - | -
Glucuronate transport in via proton symport 6-hydroxy-fluvastatin-glucuronide, periplasmatic | 6-hydroxy-fluvastatin-glucuronide [periplasm] + proton [periplasm] => 6-hydroxy-fluvastatin-glucuronide [cytosol] + proton [cytosol] | several | - | - | -
beta-glucuronidase reaction product export 6-hydroxy-fluvastatin, periplasmatic | 6-hydroxy-fluvastatin [cytosol] => 6-hydroxy-fluvastatin [periplasm] | several | - | - | -
6-hydroxy-fluvastatin diffusion extracellular to periplasm | 6-hydroxy-fluvastatin [extracellular space] <=> 6-hydroxy-fluvastatin [periplasm] | several | - | - | -
7-Aminoclonazepam diffusion extracellular to periplasm | 7-Aminoclonazepam [extracellular space] <=> 7-Aminoclonazepam [periplasm] | several | - | - | -
7-beta-OH-gliclazide-glucuronide diffusion extracellular to periplasm | 7-beta-OH-gliclazide-glucuronide [extracellular space] <=> 7-beta-OH-gliclazide-glucuronide [periplasm] | several | - | - | -
Glucuronate transport in via proton symport (in),7-beta-OH-gliclazide-glucuronide, periplasmatic | 7-beta-OH-gliclazide-glucuronide [periplasm] + proton [periplasm] => 7-beta-OH-gliclazide-glucuronide [cytosol] + proton [cytosol] | several | - | - | -
beta-glucuronidase reaction product export,7-beta-OH-gliclazide, periplasmatic | 7-beta-OH-gliclazide [cytosol] => 7-beta-OH-gliclazide [periplasm] | several | - | - | -
7-beta-OH-gliclazide diffusion extracellular to periplasm | 7-beta-OH-gliclazide [extracellular space] <=> 7-beta-OH-gliclazide [periplasm] | several | - | - | -
7-Dehydrochenodeoxycholate diffusion extracellular to periplasm | 7-Dehydrochenodeoxycholate [extracellular space] <=> 7-Dehydrochenodeoxycholate [periplasm] | several | - | - | -
3alpha,12alpha-Dihydroxy-7-oxo-5beta-cholanate diffusion extracellular to periplasm | 3alpha,12alpha-Dihydroxy-7-oxo-5beta-cholanate [extracellular space] <=> 3alpha,12alpha-Dihydroxy-7-oxo-5beta-cholanate [periplasm] | several | - | - | -
Bile acid transport, 7-Dehydrocholate, periplasmatic | 3alpha,12alpha-Dihydroxy-7-oxo-5beta-cholanate [periplasm] + proton [periplasm] <=> 3alpha,12alpha-Dihydroxy-7-oxo-5beta-cholanate [cytosol] + proton [cytosol] | several | - | - | -
7-hydroxy-Efavirenz Glucuronide diffusion extracellular to periplasm | 7-hydroxy-Efavirenz Glucuronide [extracellular space] <=> 7-hydroxy-Efavirenz Glucuronide [periplasm] | several | - | - | -
Glucuronate transport in via proton symport 7-hydroxy-Efavirenz Glucuronide, periplasmatic | 7-hydroxy-Efavirenz Glucuronide [periplasm] + proton [periplasm] => 7-hydroxy-Efavirenz Glucuronide [cytosol] + proton [cytosol] | several | - | - | -
beta-glucuronidase reaction product export 7-hydroxy-Efavirenz, periplasmatic | 7-hydroxy-Efavirenz [cytosol] => 7-hydroxy-Efavirenz [periplasm] | several | - | - | -
7-hydroxy-Efavirenz diffusion extracellular to periplasm | 7-hydroxy-Efavirenz [extracellular space] <=> 7-hydroxy-Efavirenz [periplasm] | several | - | - | -
8,14-Dihydroxyefavirenz Glucuronide diffusion extracellular to periplasm | 8,14-Dihydroxyefavirenz Glucuronide [extracellular space] <=> 8,14-Dihydroxyefavirenz Glucuronide [periplasm] | several | - | - | -
Glucuronate transport in via proton symport 8 14-Dihydroxyefavirenz Glucuronide, periplasmatic | 8,14-Dihydroxyefavirenz Glucuronide [periplasm] + proton [periplasm] => 8,14-Dihydroxyefavirenz Glucuronide [cytosol] + proton [cytosol] | several | - | - | -
beta-glucuronidase reaction product export 8 14-Dihydroxyefavirenz, periplasmatic | 8,14-Dihydroxyefavirenz [cytosol] => 8,14-Dihydroxyefavirenz [periplasm] | several | - | - | -
8,14-Dihydroxyefavirenz diffusion extracellular to periplasm | 8,14-Dihydroxyefavirenz [extracellular space] <=> 8,14-Dihydroxyefavirenz [periplasm] | several | - | - | -
8-hydroxy-Efavirenz Glucuronide diffusion extracellular to periplasm | 8-hydroxy-Efavirenz Glucuronide [extracellular space] <=> 8-hydroxy-Efavirenz Glucuronide [periplasm] | several | - | - | -
Glucuronate transport in via proton symport 8-hydroxy-Efavirenz Glucuronide, periplasmatic | 8-hydroxy-Efavirenz Glucuronide [periplasm] + proton [periplasm] => 8-hydroxy-Efavirenz Glucuronide [cytosol] + proton [cytosol] | several | - | - | -
beta-glucuronidase reaction product export 8-hydroxy-Efavirenz, periplasmatic | 8-hydroxy-Efavirenz [cytosol] => 8-hydroxy-Efavirenz [periplasm] | several | - | - | -
8-hydroxy-Efavirenz diffusion extracellular to periplasm | 8-hydroxy-Efavirenz [extracellular space] <=> 8-hydroxy-Efavirenz [periplasm] | several | - | - | -
N-Acetyl-5-Aminosalicylic Acid permease, periplasmatic | N-Acetyl-5-Aminosalicylic Acid [cytosol] <=> N-Acetyl-5-Aminosalicylic Acid [periplasm] | several | - | - | -
N-Acetyl-5-Aminosalicylic Acid diffusion extracellular to periplasm | N-Acetyl-5-Aminosalicylic Acid [extracellular space] <=> N-Acetyl-5-Aminosalicylic Acid [periplasm] | several | - | - | -
acetaldehyde diffusion extracellular to periplasm | Acetaldehyde [extracellular space] <=> Acetaldehyde [periplasm] | several | - | - | -
Acetaldehyde Reversible Transport, periplasmatic | Acetaldehyde [periplasm] <=> Acetaldehyde [cytosol] | several | - | - | -
N-acetyl-D-glucosamine diffusion extracellular to periplasm | N-acetyl-D-glucosamine [extracellular space] <=> N-acetyl-D-glucosamine [periplasm] | several | - | - | -
N-Acetyl-D-glucosamine transport via PEP:Pyr PTS, periplasmatic | N-acetyl-D-glucosamine [periplasm] + Phosphoenolpyruvate [cytosol] => N-acetyl-D-glucosamine 6-phosphate(2-) [cytosol] + Pyruvate [cytosol] | several | - | - | -
N-Acetylisoniazid permease, periplasmatic | N-Acetylisoniazid [cytosol] <=> N-Acetylisoniazid [periplasm] | several | - | - | -
N-Acetylisoniazid diffusion extracellular to periplasm | N-Acetylisoniazid [extracellular space] <=> N-Acetylisoniazid [periplasm] | several | - | - | -
Acetaminophen glucuronide diffusion extracellular to periplasm | Acetaminophen glucuronide [extracellular space] <=> Acetaminophen glucuronide [periplasm] | several | - | - | -
Glucuronate transport in via proton symport Acetaminophen glucuronide, periplasmatic | Acetaminophen glucuronide [periplasm] + proton [periplasm] => Acetaminophen glucuronide [cytosol] + proton [cytosol] | several | - | - | -
Acetaminophen Glucuronide diffusion extracellular to periplasm | Acetaminophen Glucuronide [extracellular space] <=> Acetaminophen Glucuronide [periplasm] | several | - | - | -
Glucuronate transport in via proton symport Acetaminophen Glucuronide, periplasmatic | Acetaminophen Glucuronide [periplasm] + proton [periplasm] => Acetaminophen Glucuronide [cytosol] + proton [cytosol] | several | - | - | -
beta-glucuronidase reaction product export Acetaminophen, periplasmatic | acetaminophen/ paracetamol [cytosol] => acetaminophen/ paracetamol [periplasm] | several | - | - | -
acetaminophen/ paracetamol diffusion extracellular to periplasm | acetaminophen/ paracetamol [extracellular space] <=> acetaminophen/ paracetamol [periplasm] | several | - | - | -
Acetyl 4-Aminobenzoylglycine Glucuronide diffusion extracellular to periplasm | Acetyl 4-Aminobenzoylglycine Glucuronide [extracellular space] <=> Acetyl 4-Aminobenzoylglycine Glucuronide [periplasm] | several | - | - | -
Glucuronate transport in via proton symport Acetyl 4-Aminobenzoylglycine Glucuronide, periplasmatic | Acetyl 4-Aminobenzoylglycine Glucuronide [periplasm] + proton [periplasm] => Acetyl 4-Aminobenzoylglycine Glucuronide [cytosol] + proton [cytosol] | several | - | - | -
beta-glucuronidase reaction product export Acetyl 4-Aminobenzoylglycine, periplasmatic | Acetyl 4-Aminobenzoylglycine [cytosol] => Acetyl 4-Aminobenzoylglycine [periplasm] | several | - | - | -
Acetyl 4-Aminobenzoylglycine diffusion extracellular to periplasm | Acetyl 4-Aminobenzoylglycine [extracellular space] <=> Acetyl 4-Aminobenzoylglycine [periplasm] | several | - | - | -
acetate diffusion extracellular to periplasm | Acetate [extracellular space] <=> Acetate [periplasm] | several | - | - | -
acetate transporter, periplasmatic | Acetate [periplasm] <=> Acetate [cytosol] | several | - | - | -
Adenosine diffusion extracellular to periplasm | Adenosine [extracellular space] <=> Adenosine [periplasm] | several | - | - | -
Adenosine Transport Cnt3, periplasmatic | Adenosine [periplasm] + proton [periplasm] <=> Adenosine [cytosol] + proton [cytosol] | several | - | - | -
Adenosylcobalamin diffusion extracellular to periplasm | Adenosylcobalamin [extracellular space] <=> Adenosylcobalamin [periplasm] | several | - | - | -
Adenosylcobalamin transport via ABC system, periplasmatic | Adenosylcobalamin [periplasm] + ATP [cytosol] + Water [cytosol] => Adenosylcobalamin [cytosol] + ADP [cytosol] + proton [cytosol] + hydrogenphosphate [cytosol] | several | - | - | -
Release of B12 by SIMPle Diffusion, periplasmatic | Adenosylcobalamin [cytosol] => Adenosylcobalamin [periplasm] | several | - | - | -